Transport reactions in Homo sapiens (part 2 of 20)
Subsystem of blankName (saracardoso/Metabolic_Models), a genome-scale metabolic model of Homo sapiens. It holds 4034 reactions and 586 genes.

reaction | equation | compartment | EC | gene rule | PMID
MAR06289 | AKG [mitochondria] + H+ [cytosol] + isocitrate [cytosol] → AKG [cytosol] + H+ [mitochondria] + isocitrate [mitochondria] | several | - | SLC25A1 | 14598172
MAR00713 | AKG [cytosol] + isocitrate [peroxisome] → AKG [peroxisome] + isocitrate [cytosol] | several | - | HIF1A | 16919238, 14598172, 18406340, 8132483, 16919238, 17173541
MAR06290 | H+ [cytosol] + isocitrate [cytosol] + succinate [mitochondria] → H+ [mitochondria] + isocitrate [mitochondria] + succinate [cytosol] | several | - | SLC25A1 | 14598172 Closed in the default model.
MAR04972 | citrate [cytosol] + isocitrate [mitochondria] → citrate [mitochondria] + isocitrate [cytosol] | several | - | SLC25A1 | 14598172 Closed in the default model.
MAR04964 | citrate [mitochondria] + H+ [mitochondria] + malate [cytosol] → citrate [cytosol] + H+ [cytosol] + malate [mitochondria] | several | - | SLC25A1 | 14598172, 18406340, 8132483, 16919238, 17173541 Closed in the default model.
MAR04971 | citrate [mitochondria] + PEP [cytosol] ⇌ citrate [cytosol] + PEP [mitochondria] | several | - | SLC25A1 | 14598172
MAR06287 | citrate [cytosol] + H+ [cytosol] + succinate [mitochondria] → citrate [mitochondria] + H+ [mitochondria] + succinate [cytosol] | several | - | SLC25A1 | 14598172 Closed in the default model.
MAR04957 | citrate [mitochondria] → citrate [cytosol] | several | - | - | -
MAR06288 | citrate [cytosol] + H+ [cytosol] + oxalate [mitochondria] → citrate [mitochondria] + H+ [mitochondria] + oxalate [cytosol] | several | - | SLC25A1 | 14598172 Closed in the default model.
MAR06276 | cis-aconitate [cytosol] + citrate [mitochondria] → cis-aconitate [mitochondria] + citrate [cytosol] | several | - | SLC25A1 | 14598172 Closed in the default model.
MAR06298 | cis-aconitate [mitochondria] + PEP [cytosol] → cis-aconitate [cytosol] + PEP [mitochondria] | several | - | SLC25A1 | 14598172 Closed in the default model.
MAR06277 | cis-aconitate [cytosol] + isocitrate [mitochondria] → cis-aconitate [mitochondria] + isocitrate [cytosol] | several | - | SLC25A1 | 14598172 Closed in the default model.
Mitochondrial Carrier (Mc) Tcdb:2.A.29.7.2 | AKG [cytosol] + cis-aconitate [mitochondria] → AKG [mitochondria] + cis-aconitate [cytosol] | several | - | SLC25A1 | 14598172, 16919238, 17173541, 18406340, 8132483 Closed in the default model.
MAR06293 | AKG [mitochondria] + cis-aconitate [cytosol] + H+ [cytosol] → AKG [cytosol] + cis-aconitate [mitochondria] + H+ [mitochondria] | several | - | SLC25A1 | 14598172 Closed in the default model.
MAR07797 | AKG [cytosol] → AKG [peroxisome] | several | - | - | - Closed in the default model.
Mitochondrial Carrier (Mc) Tcdb:2.A.29.7.2 | AKG [cytosol] + isocitrate [mitochondria] → AKG [mitochondria] + isocitrate [cytosol] | several | - | SLC25A1 | 14598172, 16919238, 17173541, 18406340, 8132483 Closed in the default model.
MAR06291 | H+ [cytosol] + isocitrate [cytosol] + malate [mitochondria] → H+ [mitochondria] + isocitrate [mitochondria] + malate [cytosol] | several | - | SLC25A1 | 14598172 Closed in the default model.
MAR06297 | isocitrate [mitochondria] + PEP [cytosol] → isocitrate [cytosol] + PEP [mitochondria] | several | - | SLC25A1 | 14598172 Closed in the default model.
MAR06292 | H+ [cytosol] + isocitrate [cytosol] + oxalate [mitochondria] → H+ [mitochondria] + isocitrate [mitochondria] + oxalate [cytosol] | several | - | SLC25A1 | 14598172 Closed in the default model.
Mitochondrial Carrier (Mc) Tcdb:2.A.29.7.2 | isocitrate [mitochondria] + malate [cytosol] → isocitrate [cytosol] + malate [mitochondria] | several | - | SLC25A1 | 14598172, 16919238, 17173541, 18406340, 8132483 Closed in the default model.
MAR06986 | isocitrate [cytosol] ⇌ isocitrate [peroxisome] | several | - | - | -
Transport of Isocitrate | isocitrate [extracellular] ⇌ isocitrate [cytosol] | several | - | - | -
MAR03949 | malate [mitochondria] + OAA [cytosol] → malate [cytosol] + OAA [mitochondria] | several | - | - | - Closed in the default model.
MAR04855 | fumarate [cytosol] + malate [mitochondria] ⇌ fumarate [mitochondria] + malate [cytosol] | several | - | SLC25A11 | 14598172, 17173541, 18406340, 10585886, 4424886, 4441366, 5099217, 8329439
MAR06521 | fumarate [cytosol] + thiosulfate [mitochondria] ⇌ fumarate [mitochondria] + thiosulfate [cytosol] | several | - | SLC25A10 | -
Transport of Methylmalonate, Antiport with Thio-Sulphate | methylmalonate [cytosol] + thiosulfate [extracellular] ⇌ thiosulfate [cytosol] + methylmalonate [extracellular] | several | - | - | 18213522
Transport of Methylmalonate, Antiport with Sulphite | methylmalonate [cytosol] + sulfite [extracellular] ⇌ sulfite [cytosol] + methylmalonate [extracellular] | several | - | - | 18213522
Transport of Methylmalonate, Antiport with Sulphate | methylmalonate [cytosol] + sulfate [extracellular] ⇌ sulfate [cytosol] + methylmalonate [extracellular] | several | - | - | 18213522
MAR01913 | 2 ATP [cytosol] + 2 H2O [cytosol] + sulfate [cytosol] → 2 ADP [cytosol] + 2 H+ [cytosol] + 2 Pi [cytosol] + sulfate [extracellular] | several | - | - | 15297262 Closed in the default model.
MAR01914 | HCO3- [cytosol] + sulfate [extracellular] → HCO3- [extracellular] + sulfate [cytosol] | several | - | SLC26A3 or SLC26A8 or SLC26A1 or SLC26A7 or SLC26A2 or SLC26A9 or SLC26A11 | 12759755 Closed in the default model.
MAR06143 | 20-hydroxy-arachidonate [cytosol] + HCO3- [extracellular] + S-glutathionyl-2-4-dinitrobenzene [extracellular] → 20-hydroxy-arachidonate [extracellular] + HCO3- [cytosol] + S-glutathionyl-2-4-dinitrobenzene [cytosol] | several | - | SLCO1B1 | 14579113, 11076396 Closed in the default model.
MAR01878 | HCO3- [cytosol] + taurocholate [extracellular] → HCO3- [extracellular] + taurocholate [cytosol] | several | - | SLCO1A2 or SLCO4A1 or SLCO1B3 or SLCO1B1 | -
MAR06144 | 20-hydroxy-arachidonate [cytosol] + HCO3- [extracellular] + S-glutathionyl-ethacrynic acid [extracellular] → 20-hydroxy-arachidonate [extracellular] + HCO3- [cytosol] + S-glutathionyl-ethacrynic acid [cytosol] | several | - | SLCO1B1 | 14579113, 11076396 Closed in the default model.
MAR01898 | glutathionyl-leukotriene C4 [cytosol] + HCO3- [cytosol] + noradrenaline [extracellular] → glutathionyl-leukotriene C4 [extracellular] + HCO3- [extracellular] + noradrenaline [cytosol] | several | - | SLC7A9 or SLCO1A2 or SLCO1B3 | 14579113 Closed in the default model.
MAR06160 | bilirubin-monoglucuronoside [extracellular] + glutathionyl-leukotriene C4 [cytosol] + HCO3- [cytosol] ⇌ bilirubin-monoglucuronoside [cytosol] + glutathionyl-leukotriene C4 [extracellular] + HCO3- [extracellular] | several | - | SLCO1B1 | 14579113, 11076396
MAR06258 | bilirubin-monoglucuronoside [cytosol] → bilirubin-monoglucuronoside [extracellular] | several | - | SLC22A10 | 12883891, 12856180, 11023036, 1554704, 18021224, 4553030, 793184, 8725559, 8781017, 12739169 Closed in the default model.
MAR06107 | bilirubin-monoglucuronoside [extracellular] + GSH [cytosol] + HCO3- [cytosol] → bilirubin-monoglucuronoside [cytosol] + GSH [extracellular] + HCO3- [extracellular] | several | - | SLCO1B1 | 11076394, 11076396, 14579113 Closed in the default model.
MAR08633 | ATP [cytosol] + bilirubin-monoglucuronoside [cytosol] + H2O [cytosol] → ADP [cytosol] + bilirubin-monoglucuronoside [extracellular] + H+ [cytosol] + Pi [cytosol] | several | - | ABCC1 | -
MAR06161 | bilirubin-monoglucuronoside [extracellular] + HCO3- [cytosol] + S-glutathionyl-2-4-dinitrobenzene [cytosol] → bilirubin-monoglucuronoside [cytosol] + HCO3- [extracellular] + S-glutathionyl-2-4-dinitrobenzene [extracellular] | several | - | SLCO1B1 | 14579113, 11076396 Closed in the default model.
Glucuronidated Compound Transport | bilirubin-monoglucuronoside [cytosol] → bilirubin-monoglucuronoside [endoplasmic reticulum] | several | - | - | - Closed in the default model.
MAR01897 | ATP [endoplasmic reticulum] + bilirubin-monoglucuronoside [endoplasmic reticulum] + H2O [endoplasmic reticulum] → ADP [endoplasmic reticulum] + bilirubin-monoglucuronoside [extracellular] + H+ [endoplasmic reticulum] + Pi [endoplasmic reticulum] | several | - | ABCC2 or ABCC1 | 16983557, 16847695 Closed in the default model.
MAR06162 | bilirubin-monoglucuronoside [extracellular] + HCO3- [cytosol] + S-glutathionyl-ethacrynic acid [cytosol] → bilirubin-monoglucuronoside [cytosol] + HCO3- [extracellular] + S-glutathionyl-ethacrynic acid [extracellular] | several | - | SLCO1B1 | 14579113, 11076396 Closed in the default model.
MAR06219 | GSH [cytosol] + HCO3- [cytosol] + LTD4 [extracellular] ⇌ GSH [extracellular] + HCO3- [extracellular] + LTD4 [cytosol] | several | - | SLCO2A1 | 11076394, 11076396, 14579113
MAR06221 | GSH [cytosol] + HCO3- [cytosol] + leukotriene A4 [extracellular] ⇌ GSH [extracellular] + HCO3- [extracellular] + leukotriene A4 [cytosol] | several | - | SLCO2A1 | 11076394, 11076396, 14579113
MAR06222 | GSH [cytosol] + HCO3- [cytosol] + leukotriene B4 [extracellular] ⇌ GSH [extracellular] + HCO3- [extracellular] + leukotriene B4 [cytosol] | several | - | SLCO2A1 | 11076394, 11076396, 14579113
MAR06223 | GSH [cytosol] + HCO3- [cytosol] + leukotriene F4 [extracellular] ⇌ GSH [extracellular] + HCO3- [extracellular] + leukotriene F4 [cytosol] | several | - | SLCO2A1 | 11076394, 11076396, 14579113
MAR06224 | GSH [cytosol] + HCO3- [cytosol] + prostaglandin A1 [extracellular] ⇌ GSH [extracellular] + HCO3- [extracellular] + prostaglandin A1 [cytosol] | several | - | SLCO2A1 | 11076394, 11076396, 14579113
MAR06225 | GSH [cytosol] + HCO3- [cytosol] + prostaglandin A2 [extracellular] ⇌ GSH [extracellular] + HCO3- [extracellular] + prostaglandin A2 [cytosol] | several | - | SLCO2A1 | 11076394, 11076396, 14579113
MAR06226 | GSH [cytosol] + HCO3- [cytosol] + prostaglandin B1 [extracellular] ⇌ GSH [extracellular] + HCO3- [extracellular] + prostaglandin B1 [cytosol] | several | - | SLCO2A1 | 11076394, 11076396, 14579113
MAR06227 | GSH [cytosol] + HCO3- [cytosol] + prostaglandin B2 [extracellular] ⇌ GSH [extracellular] + HCO3- [extracellular] + prostaglandin B2 [cytosol] | several | - | SLCO2A1 | 11076394, 11076396, 14579113
MAR06228 | GSH [cytosol] + HCO3- [cytosol] + prostaglandin C1 [extracellular] ⇌ GSH [extracellular] + HCO3- [extracellular] + prostaglandin C1 [cytosol] | several | - | SLCO2A1 | 11076394, 11076396, 14579113
MAR06229 | GSH [cytosol] + HCO3- [cytosol] + prostaglandin C2 [extracellular] ⇌ GSH [extracellular] + HCO3- [extracellular] + prostaglandin C2 [cytosol] | several | - | SLCO2A1 | 11076394, 11076396, 14579113
MAR06230 | GSH [cytosol] + HCO3- [cytosol] + prostaglandin D1 [extracellular] ⇌ GSH [extracellular] + HCO3- [extracellular] + prostaglandin D1 [cytosol] | several | - | SLCO2A1 | 11076394, 11076396, 14579113
MAR06231 | GSH [cytosol] + HCO3- [cytosol] + prostaglandin D2 [extracellular] ⇌ GSH [extracellular] + HCO3- [extracellular] + prostaglandin D2 [cytosol] | several | - | SLCO2A1 | 11076394, 11076396, 14579113
MAR06232 | GSH [cytosol] + HCO3- [cytosol] + prostaglandin D3 [extracellular] ⇌ GSH [extracellular] + HCO3- [extracellular] + prostaglandin D3 [cytosol] | several | - | SLCO2A1 | 11076394, 11076396, 14579113
MAR06233 | GSH [cytosol] + HCO3- [cytosol] + prostaglandin E1 [extracellular] ⇌ GSH [extracellular] + HCO3- [extracellular] + prostaglandin E1 [cytosol] | several | - | SLCO2A1 | 11076394, 11076396, 14579113
MAR06234 | GSH [cytosol] + HCO3- [cytosol] + prostaglandin E3 [extracellular] ⇌ GSH [extracellular] + HCO3- [extracellular] + prostaglandin E3 [cytosol] | several | - | SLCO2A1 | 11076394, 11076396, 14579113
MAR06235 | GSH [cytosol] + HCO3- [cytosol] + prostaglandin F1alpha [extracellular] ⇌ GSH [extracellular] + HCO3- [extracellular] + prostaglandin F1alpha [cytosol] | several | - | SLCO2A1 | 11076394, 11076396, 14579113
MAR06236 | GSH [cytosol] + HCO3- [cytosol] + prostaglandin F2alpha [extracellular] ⇌ GSH [extracellular] + HCO3- [extracellular] + prostaglandin F2alpha [cytosol] | several | - | SLCO2A1 | 11076394, 11076396, 14579113
MAR06237 | GSH [cytosol] + HCO3- [cytosol] + prostaglandin F2beta [extracellular] ⇌ GSH [extracellular] + HCO3- [extracellular] + prostaglandin F2beta [cytosol] | several | - | SLCO2A1 | 11076394, 11076396, 14579113
MAR06238 | GSH [cytosol] + HCO3- [cytosol] + prostaglandin G2 [extracellular] ⇌ GSH [extracellular] + HCO3- [extracellular] + prostaglandin G2 [cytosol] | several | - | SLCO2A1 | 11076394, 11076396, 14579113
MAR06239 | GSH [cytosol] + HCO3- [cytosol] + prostaglandin H2 [extracellular] ⇌ GSH [extracellular] + HCO3- [extracellular] + prostaglandin H2 [cytosol] | several | - | SLCO2A1 | 11076394, 11076396, 14579113
MAR06240 | GSH [cytosol] + HCO3- [cytosol] + prostaglandin I2 [extracellular] ⇌ GSH [extracellular] + HCO3- [extracellular] + prostaglandin I2 [cytosol] | several | - | SLCO2A1 | 11076394, 11076396, 14579113
Resistance-Nodulation-Cell Division (Rnd) Tcdb:2.A.60.1.2 | GSH [cytosol] + HCO3- [cytosol] + 10-HETE [extracellular] ⇌ 10-HETE [cytosol] + GSH [extracellular] + HCO3- [extracellular] | several | - | SLCO2A1 | 11076394, 11076396, 14579113
Transport of W-Hydroxyl Arachidonic Acid, Active Transport | 10-HETE [cytosol] + ATP [cytosol] + H2O [cytosol] → ADP [cytosol] + H+ [cytosol] + Pi [cytosol] + 10-HETE [extracellular] | several | - | - | 24653705, 9831619, 5555776, 23104810 Closed in the default model.
Resistance-Nodulation-Cell Division (Rnd) Tcdb:2.A.60.1.5 | glutathionyl-leukotriene C4 [cytosol] + HCO3- [cytosol] + 10-HETE [extracellular] → 10-HETE [cytosol] + glutathionyl-leukotriene C4 [extracellular] + HCO3- [extracellular] | several | - | SLCO1B1 | 11076396, 14579113 Closed in the default model.
Transport of W-Hydroxyl Arachidonic Acid, Diffusion | 10-HETE [cytosol] ⇌ 10-HETE [extracellular] | several | - | - | -
Resistance-Nodulation-Cell Division (Rnd) Tcdb:2.A.60.1.5 | HCO3- [cytosol] + S-glutathionyl-2-4-dinitrobenzene [cytosol] + 10-HETE [extracellular] → 10-HETE [cytosol] + HCO3- [extracellular] + S-glutathionyl-2-4-dinitrobenzene [extracellular] | several | - | SLCO1B1 | 11076396, 14579113 Closed in the default model.
Transport of Phosphoenolpyruvate | HCO3- [extracellular] + PEP [cytosol] ⇌ HCO3- [cytosol] + PEP [extracellular] | several | 1.5.1.2 | - | -
MAR01899 | HCO3- [cytosol] + noradrenaline [extracellular] + S-glutathionyl-2-4-dinitrobenzene [cytosol] → HCO3- [extracellular] + noradrenaline [cytosol] + S-glutathionyl-2-4-dinitrobenzene [extracellular] | several | - | SLC7A9 or SLCO1A2 or SLCO1B3 | 14579113 Closed in the default model.
Transport of Deoxycholate, Antiport with Bicarbonate | 3alpha,12alpha-dihydroxy-5beta-cholanate [cytosol] + HCO3- [extracellular] ⇌ HCO3- [cytosol] + 3alpha,12alpha-dihydroxy-5beta-cholanate [extracellular] | several | - | - | 9334206
MAR01900 | HCO3- [cytosol] + noradrenaline [extracellular] + S-glutathionyl-ethacrynic acid [cytosol] → HCO3- [extracellular] + noradrenaline [cytosol] + S-glutathionyl-ethacrynic acid [extracellular] | several | - | SLC7A9 or SLCO1A2 or SLCO1B3 | 14579113 Closed in the default model.
Transport of Taurodeoxycholate, Antiport with Bicarbonate | HCO3- [extracellular] + taurodeoxycholate [cytosol] ⇌ HCO3- [cytosol] + taurodeoxycholate [extracellular] | several | - | - | 9334206
MAR01901 | glutathionyl-leukotriene C4 [cytosol] + HCO3- [cytosol] + serotonin [extracellular] → glutathionyl-leukotriene C4 [extracellular] + HCO3- [extracellular] + serotonin [cytosol] | several | - | SLC7A9 or SLCO1A2 or SLCO1B3 | 14579113 Closed in the default model.
Transport of 5Beta-Cholestane-3Alpha, 7Alpha, 12Alpha, 24S, 25-Pentol, Atiport with Bicarbonate | HCO3- [extracellular] + 5beta-cholestane-3alpha,7alpha,12alpha,24s,25-pentol [cytosol] → HCO3- [cytosol] + 5beta-cholestane-3alpha,7alpha,12alpha,24s,25-pentol [extracellular] | several | - | - | 9334206 Closed in the default model.
MAR01902 | HCO3- [cytosol] + serotonin [extracellular] + S-glutathionyl-2-4-dinitrobenzene [cytosol] → HCO3- [extracellular] + serotonin [cytosol] + S-glutathionyl-2-4-dinitrobenzene [extracellular] | several | - | SLC7A9 or SLCO1A2 or SLCO1B3 | 14579113 Closed in the default model.
Malonate Transport, Antiport with Bicarbonate | HCO3- [extracellular] + malonate [cytosol] → HCO3- [cytosol] + malonate [extracellular] | several | - | - | 3627105 Closed in the default model.
MAR01903 | HCO3- [cytosol] + serotonin [extracellular] + S-glutathionyl-ethacrynic acid [cytosol] → HCO3- [extracellular] + serotonin [cytosol] + S-glutathionyl-ethacrynic acid [extracellular] | several | - | SLC7A9 or SLCO1A2 or SLCO1B3 | 14579113 Closed in the default model.
Ursodeoxycholic acid 3-sulfate transport via bicarbonate countertransport | HCO3- [cytosol] + Ursodeoxycholic acid 3-sulfate [extracellular] ⇌ HCO3- [extracellular] + Ursodeoxycholic acid 3-sulfate [cytosol] | several | - | SLCO1B3 or SLCO1B1 | 19131563
Ursodeoxycholic acid 3-sulfate ABC bile acid transporter | ATP [cytosol] + H2O [cytosol] + Ursodeoxycholic acid 3-sulfate [cytosol] → ADP [cytosol] + H+ [cytosol] + Pi [cytosol] + Ursodeoxycholic acid 3-sulfate [extracellular] | several | - | ABCC2 or ABCC3 or ABCG2 or ABCC4 | 19131563, 25210150 Closed in the default model.
MAR06243 | serotonin [cytosol] → serotonin [extracellular] | several | - | SLC22A2 or SLC22A3 or SLC29A4 or SLC22A1 | 12883891 Closed in the default model.
MAR06244 | 2 K+ [cytosol] + 2 Na+ [extracellular] + serotonin [extracellular] → 2 K+ [extracellular] + 2 Na+ [cytosol] + serotonin [cytosol] | several | - | SLC6A4 | - Closed in the default model.
MAR09612 | Na+ [extracellular] + serotonin [extracellular] → Na+ [cytosol] + serotonin [cytosol] | several | - | - | - Closed in the default model.
Serotonin Transport by Ent4 | H+ [extracellular] + serotonin [extracellular] → H+ [cytosol] + serotonin [cytosol] | several | - | SLC29A4 | - Closed in the default model.
MAR01904 | acetylcholine [extracellular] + glutathionyl-leukotriene C4 [cytosol] + HCO3- [cytosol] → acetylcholine [cytosol] + glutathionyl-leukotriene C4 [extracellular] + HCO3- [extracellular] | several | - | SLC7A9 or SLCO1A2 or SLCO1B3 | 14579113 Closed in the default model.
MAR06245 | acetylcholine [cytosol] → acetylcholine [extracellular] | several | - | SLC22A2 or SLC22A3 or SLC22A1 | 12883891 Closed in the default model.
MAR01905 | acetylcholine [extracellular] + HCO3- [cytosol] + S-glutathionyl-2-4-dinitrobenzene [cytosol] → acetylcholine [cytosol] + HCO3- [extracellular] + S-glutathionyl-2-4-dinitrobenzene [extracellular] | several | - | SLC7A9 or SLCO1A2 or SLCO1B3 | 14579113 Closed in the default model.
MAR07681 | 3 acetylcholine [cytosol] + 2 ATP [cytosol] + 2 H2O [cytosol] → 3 acetylcholine [extracellular] + 2 ADP [cytosol] + 2 H+ [cytosol] + 2 Pi [cytosol] | several | - | SLC18A3 | - Closed in the default model.
MAR01906 | acetylcholine [extracellular] + HCO3- [cytosol] + S-glutathionyl-ethacrynic acid [cytosol] → acetylcholine [cytosol] + HCO3- [extracellular] + S-glutathionyl-ethacrynic acid [extracellular] | several | - | SLC7A9 or SLCO1A2 or SLCO1B3 | 14579113 Closed in the default model.
MAR08363 | acetylcholine [cytosol] → acetylcholine [nucleus] | several | - | - | - Closed in the default model.
Acetylcholine Secretion via Secretory Vesicle (ATP Driven) | acetylcholine [cytosol] + ATP [cytosol] + H2O [cytosol] → acetylcholine [extracellular] + ADP [cytosol] + H+ [cytosol] + Pi [cytosol] | several | - | SLC18A3 | 12827358, 15383652 Closed in the default model.
MAR06216 | acetylcholine [extracellular] + GSH [cytosol] + HCO3- [cytosol] → acetylcholine [cytosol] + GSH [extracellular] + HCO3- [extracellular] | several | - | SLCO1A2 and SLCO1B3 | 14579113 Closed in the default model.
MAR01907 | dopamine [extracellular] + glutathionyl-leukotriene C4 [cytosol] + HCO3- [cytosol] → dopamine [cytosol] + glutathionyl-leukotriene C4 [extracellular] + HCO3- [extracellular] | several | - | SLC7A9 or SLCO1A2 or SLCO1B3 | 14579113 Closed in the default model.
MAR06732 | dopamine [cytosol] → dopamine [extracellular] | several | - | SLC22A2 or SLC22A3 or SLC29A4 or SLC22A1 | 12883891 Closed in the default model.
MAR01908 | dopamine [extracellular] + HCO3- [cytosol] + S-glutathionyl-2-4-dinitrobenzene [cytosol] → dopamine [cytosol] + HCO3- [extracellular] + S-glutathionyl-2-4-dinitrobenzene [extracellular] | several | - | SLC7A9 or SLCO1A2 or SLCO1B3 | 14579113 Closed in the default model.
MAR07636 | 2 ATP [cytosol] + 3 dopamine [cytosol] + 2 H2O [cytosol] → 2 ADP [cytosol] + 3 dopamine [extracellular] + 2 H+ [cytosol] + 2 Pi [cytosol] | several | - | SLC18A1 or SLC18A2 | - Closed in the default model.
MAR01909 | dopamine [extracellular] + HCO3- [cytosol] + S-glutathionyl-ethacrynic acid [cytosol] → dopamine [cytosol] + HCO3- [extracellular] + S-glutathionyl-ethacrynic acid [extracellular] | several | - | SLC7A9 or SLCO1A2 or SLCO1B3 | 14579113 Closed in the default model.
Secretion of Dopamine via Secretory Vesicle (ATP Driven) | ATP [cytosol] + dopamine [cytosol] + H2O [cytosol] → ADP [cytosol] + dopamine [extracellular] + H+ [cytosol] + Pi [cytosol] | several | 2.1.1.6 | SLC18A1 or SLC18A2 | 12827358, 15383652 Closed in the default model.
MAR06217 | dopamine [extracellular] + GSH [cytosol] + HCO3- [cytosol] → dopamine [cytosol] + GSH [extracellular] + HCO3- [extracellular] | several | - | SLCO1A2 and SLCO1B3 | 14579113 Closed in the default model.
Dopa Transport by Ent4 | dopamine [extracellular] + H+ [extracellular] ⇌ dopamine [cytosol] + H+ [cytosol] | several | - | SLC29A4 | -
MAR06733 | dopamine [extracellular] + 2 Na+ [extracellular] → dopamine [cytosol] + 2 Na+ [cytosol] | several | - | SLC6A2 or SLC6A3 | - Closed in the default model.
MAR09614 | dopamine [extracellular] + Na+ [extracellular] → dopamine [cytosol] + Na+ [cytosol] | several | - | SLC6A3 | - Closed in the default model.
MAR04433 | glutathionyl-leukotriene C4 [cytosol] + HCO3- [cytosol] + histamine [extracellular] → glutathionyl-leukotriene C4 [extracellular] + HCO3- [extracellular] + histamine [cytosol] | several | - | SLCO1A2 and SLCO1B3 | 14579113 Closed in the default model.
MAR04999 | histamine [cytosol] ⇌ histamine [extracellular] | several | - | SLC22A2 or SLC22A3 or SLC22A1 | 12883891
MAR04434 | HCO3- [cytosol] + histamine [extracellular] + S-glutathionyl-2-4-dinitrobenzene [cytosol] → HCO3- [extracellular] + histamine [cytosol] + S-glutathionyl-2-4-dinitrobenzene [extracellular] | several | - | SLCO1A2 and SLCO1B3 | 14579113 Closed in the default model.
MAR07633 | 2 ATP [cytosol] + 2 H2O [cytosol] + 3 histamine [cytosol] → 2 ADP [cytosol] + 2 H+ [cytosol] + 3 histamine [extracellular] + 2 Pi [cytosol] | several | - | SLC18A1 or SLC18A2 | - Closed in the default model.
MAR04435 | HCO3- [cytosol] + histamine [extracellular] + S-glutathionyl-ethacrynic acid [cytosol] → HCO3- [extracellular] + histamine [cytosol] + S-glutathionyl-ethacrynic acid [extracellular] | several | - | SLCO1A2 and SLCO1B3 | 14579113 Closed in the default model.
Histamine Secretion via Secretory Vesicle (ATP Driven) | ATP [cytosol] + H2O [cytosol] + histamine [cytosol] → ADP [cytosol] + H+ [cytosol] + histamine [extracellular] + Pi [cytosol] | several | 2.7.1.1 | SLC18A1 or SLC18A2 | 12827358, 15383652 Closed in the default model.
MAR04436 | GSH [cytosol] + HCO3- [cytosol] + histamine [extracellular] → GSH [extracellular] + HCO3- [extracellular] + histamine [cytosol] | several | - | SLCO1A2 and SLCO1B3 | 14579113 Closed in the default model.
S-Adenosyl-L-Methionine:Histamine N-Tele-Methyltransferase, Extracellular | histamine + SAM → H+ + SAH + N-methylhistamine | extracellular | - | HNMT | 12358773
Facilitated Diffusion Through Uniport Oct1 into Extracellular Space | N-methylhistamine [cytosol] ⇌ N-methylhistamine [extracellular] | several | 3.6.3.44 | SLC22A3 | 12883891, 16648665
MAR04946 | 2 HCO3- [cytosol] + sulfate [extracellular] → 2 HCO3- [extracellular] + sulfate [cytosol] | several | - | SLC26A3 or SLC26A8 or SLC26A1 or SLC26A7 or SLC26A2 or SLC26A9 or SLC26A11 | 12759755 Closed in the default model.
MAR06530 | chloride [extracellular] + 2 sulfate [cytosol] → chloride [cytosol] + 2 sulfate [extracellular] | several | - | SLC26A6 | -
MAR07699 | 2 Na+ [extracellular] + sulfate [extracellular] → 2 Na+ [cytosol] + sulfate [cytosol] | several | - | SLC13A1 or SLC13A4 | - Closed in the default model.
MAR04863 | succinate [cytosol] + sulfate [mitochondria] ⇌ succinate [mitochondria] + sulfate [cytosol] | several | - | SLC25A10 | 14598172, 10585886, 4424886, 4441366, 5099217, 8329439
MAR04854 | fumarate [cytosol] + succinate [mitochondria] → fumarate [mitochondria] + succinate [cytosol] | several | - | SLC25A10 | 14598172, 17173541, 18406340, 10585886, 4424886, 4441366, 5099217, 8329439 Closed in the default model.
MAR04862 | Pi [mitochondria] + succinate [cytosol] → Pi [cytosol] + succinate [mitochondria] | several | - | SLC25A10 | 14598172, 10585886, 4424886, 4441366, 5099217, 8329439 Closed in the default model.
MAR06294 | cis-aconitate [cytosol] + H+ [cytosol] + succinate [mitochondria] → cis-aconitate [mitochondria] + H+ [mitochondria] + succinate [cytosol] | several | - | SLC25A1 | 14598172 Closed in the default model.
Mitochondrial Carrier (Mc) Tcdb:2.A.29.7.2 | cis-aconitate [mitochondria] + succinate [cytosol] → cis-aconitate [cytosol] + succinate [mitochondria] | several | - | SLC25A1 | 14598172, 16919238, 17173541, 18406340, 8132483 Closed in the default model.
MAR06295 | cis-aconitate [cytosol] + H+ [cytosol] + malate [mitochondria] → cis-aconitate [mitochondria] + H+ [mitochondria] + malate [cytosol] | several | - | SLC25A1 | 14598172 Closed in the default model.
Mitochondrial Carrier (Mc) Tcdb:2.A.29.7.2 | cis-aconitate [mitochondria] + malate [cytosol] → cis-aconitate [cytosol] + malate [mitochondria] | several | - | SLC25A1 | 14598172, 16919238, 17173541, 18406340, 8132483 Closed in the default model.
MAR06296 | cis-aconitate [cytosol] + H+ [cytosol] + oxalate [mitochondria] → cis-aconitate [mitochondria] + H+ [mitochondria] + oxalate [cytosol] | several | - | SLC25A1 | 14598172 Closed in the default model.
Mitochondrial Carrier (Mc) Tcdb:2.A.29.7.2 | cis-aconitate [mitochondria] + oxalate [cytosol] → cis-aconitate [cytosol] + oxalate [mitochondria] | several | - | SLC25A1 | 14598172, 16919238, 17173541, 18406340, 8132483 Closed in the default model.
Transport of Cis-Aconitate, Extracellular | cis-aconitate [cytosol] + 3 Na+ [cytosol] → 3 Na+ [extracellular] + cis-aconitate [extracellular] | several | - | - | - Closed in the default model.
MAR06531 | 2 chloride [extracellular] + oxalate [cytosol] → 2 chloride [cytosol] + oxalate [extracellular] | several | - | SLC26A6 | -
MAR07902 | 2 HCO3- [cytosol] + oxalate [extracellular] → 2 HCO3- [extracellular] + oxalate [cytosol] | several | - | SLC26A3 or SLC26A1 or SLC26A2 | -
MAR08736 | oxalate [cytosol] + 2 sulfate [extracellular] → oxalate [extracellular] + 2 sulfate [cytosol] | several | - | SLC26A6 | -
MAR07770 | sulfate [cytosol] ⇌ sulfate [lysosome] | several | - | - | -
Active Transport | ATP [cytosol] + H2O [cytosol] + sulfate [cytosol] → ADP [cytosol] + H+ [cytosol] + Pi [cytosol] + sulfate [extracellular] | several | 4.1.3.6 | - | 15297262 Closed in the default model.
MAR07700 | 3 Na+ [extracellular] + sulfate [extracellular] → 3 Na+ [cytosol] + sulfate [cytosol] | several | - | SLC13A1 | - Closed in the default model.
Transport of 5-Hydroxyindoleacetate | sulfate [cytosol] + 5-hydroxyindoleacetate [extracellular] ⇌ 5-hydroxyindoleacetate [cytosol] + sulfate [extracellular] | several | - | SLC4A1 | -
MAR09590 | 2 H+ [extracellular] + sulfate [extracellular] → 2 H+ [cytosol] + sulfate [cytosol] | several | - | SLC26A1 or SLC26A2 | -
Transport of Quinolinic Acid | sulfate [cytosol] + quinolinate [extracellular] ⇌ quinolinate [cytosol] + sulfate [extracellular] | several | - | SLC22A6 | -
Folate Transport by Oats | folate [extracellular] + sulfate [cytosol] → folate [cytosol] + sulfate [extracellular] | several | - | SLC22A7 or SLC22A8 or SLC22A11 | - Closed in the default model.
MAR06331 | oxalate [cytosol] + Pi [mitochondria] → oxalate [mitochondria] + Pi [cytosol] | several | - | SLC25A10 | 14598172, 10585886, 4424886, 4441366, 5099217, 8329439 Closed in the default model.
Mitochondrial Carrier (Mc) Tcdb:2.A.29.7.2 | citrate [mitochondria] + oxalate [cytosol] → citrate [cytosol] + oxalate [mitochondria] | several | - | SLC25A1 | 14598172, 16919238, 17173541, 18406340, 8132483 Closed in the default model.
Citrate Transport, Mitochondrial | citrate [cytosol] + malate [mitochondria] → citrate [mitochondria] + malate [cytosol] | several | 4.2.1.56 | SLC25A1 | 14598172 Closed in the default model.
Mitochondrial Carrier (Mc) Tcdb:2.A.29.7.2 | AKG [cytosol] + citrate [mitochondria] → AKG [mitochondria] + citrate [cytosol] | several | - | SLC25A1 | 14598172, 16919238, 17173541, 18406340, 8132483 Closed in the default model.
Mitochondrial Carrier (Mc) Tcdb:2.A.29.7.2 | citrate [cytosol] + succinate [mitochondria] → citrate [mitochondria] + succinate [cytosol] | several | - | SLC25A1 | 14598172, 16919238, 17173541, 18406340, 8132483 Closed in the default model.
MAR04864 | succinate [cytosol] + sulfite [mitochondria] → succinate [mitochondria] + sulfite [cytosol] | several | - | SLC25A10 | 14598172, 10585886, 4424886, 4441366, 5099217, 8329439 Closed in the default model.
MAR03951 | Na+ [cytosol] + sulfite [cytosol] → Na+ [extracellular] + sulfite [extracellular] | several | - | - | - Closed in the default model.
MAR04184 | 2 ferricytochrome C [mitochondria] + H2O [cytosol] + sulfite [cytosol] → 2 ferrocytochrome C [mitochondria] + 2 H+ [cytosol] + sulfate [cytosol] | several | 1.8.2.1 | SUOX | 17459792
MAR06987 | succinate [cytosol] ⇌ succinate [peroxisome] | several | - | - | -
Mitochondrial Carrier (Mc) Tcdb:2.A.29.7.2 | isocitrate [mitochondria] + succinate [cytosol] → isocitrate [cytosol] + succinate [mitochondria] | several | - | SLC25A1 | 14598172, 16919238, 17173541, 18406340, 8132483 Closed in the default model.
MAR04865 | malate [cytosol] + Pi [mitochondria] → malate [mitochondria] + Pi [cytosol] | several | - | SLC25A10 | 14598172, 10585886, 4424886, 4441366, 5099217, 8329439 Closed in the default model.
MAR04867 | malate [cytosol] + sulfate [mitochondria] → malate [mitochondria] + sulfate [cytosol] | several | - | SLC25A10 | 14598172, 10585886, 4424886, 4441366, 5099217, 8329439 Closed in the default model.
MAR04868 | malate [cytosol] + sulfite [mitochondria] → malate [mitochondria] + sulfite [cytosol] | several | - | SLC25A10 | 14598172, 10585886, 4424886, 4441366, 5099217, 8329439 Closed in the default model.
MAR06522 | malate [cytosol] + thiosulfate [mitochondria] → malate [mitochondria] + thiosulfate [cytosol] | several | - | SLC25A10 | - Closed in the default model.
Transport Reaction for Malate | malate [peroxisome] ⇌ malate [cytosol] | several | - | - | 17173541
Transport of L-Malate | malate [extracellular] ⇌ malate [cytosol] | several | - | - | -
Mitochondrial Carrier (Mc) Tcdb:2.A.29.7.2 | isocitrate [mitochondria] + oxalate [cytosol] → isocitrate [cytosol] + oxalate [mitochondria] | several | - | SLC25A1 | 14598172, 16919238, 17173541, 18406340, 8132483 Closed in the default model.
MAR05432 | HCO3- [cytosol] + Na+ [cytosol] → HCO3- [extracellular] + Na+ [extracellular] | several | - | SLC4A7 | -
MAR05448 | HCO3- [cytosol] + 2 Na+ [cytosol] → HCO3- [extracellular] + 2 Na+ [extracellular] | several | - | SLC4A4 or SLC4A5 | 14722772 Closed in the default model.
MAR06060 | GSH [cytosol] + HCO3- [cytosol] + lithocholate [extracellular] → GSH [extracellular] + HCO3- [extracellular] + lithocholate [cytosol] | several | - | SLCO1A2 and SLCO1B3 | 11076394, 11076396, 14579113 Closed in the default model.
Transport of Lithocholate, Active Transport | ATP [cytosol] + H2O [cytosol] + lithocholate [cytosol] → ADP [cytosol] + H+ [cytosol] + lithocholate [extracellular] + Pi [cytosol] | several | 6.3.2.11 | ABCB11 or ABCC3 or ABCC11 | 19498215 Closed in the default model.
MAR06068 | glutathionyl-leukotriene C4 [cytosol] + HCO3- [cytosol] + lithocholate [extracellular] → glutathionyl-leukotriene C4 [extracellular] + HCO3- [extracellular] + lithocholate [cytosol] | several | - | SLCO1A2 and SLCO1B3 | 11076394, 11076396, 14579113 Closed in the default model.
Transport of Lithocholate, Sodium Symport | lithocholate [cytosol] + Na+ [cytosol] ⇌ lithocholate [extracellular] + Na+ [extracellular] | several | - | SLC10A1 | 19498215
MAR06070 | HCO3- [cytosol] + lithocholate [extracellular] + S-glutathionyl-ethacrynic acid [cytosol] → HCO3- [extracellular] + lithocholate [cytosol] + S-glutathionyl-ethacrynic acid [extracellular] | several | - | SLCO1A2 and SLCO1B3 | 11076394, 11076396, 14579113 Closed in the default model.
MAR06062 | glycolithocholate [extracellular] + GSH [cytosol] + HCO3- [cytosol] → glycolithocholate [cytosol] + GSH [extracellular] + HCO3- [extracellular] | several | - | SLCO1A2 and SLCO1B3 | 11076394, 11076396, 14579113 Closed in the default model.
MAR06071 | glutathionyl-leukotriene C4 [cytosol] + HCO3- [cytosol] + taurolithocholate [extracellular] → glutathionyl-leukotriene C4 [extracellular] + HCO3- [extracellular] + taurolithocholate [cytosol] | several | - | SLCO1A2 and SLCO1B3 | 11076394, 11076396, 14579113 Closed in the default model.
Transprot of Taurolithocholate, Peroxisomal | taurolithocholate [cytosol] → taurolithocholate [peroxisome] | several | - | - | - Closed in the default model.
MAR06072 | HCO3- [cytosol] + S-glutathionyl-2-4-dinitrobenzene [cytosol] + taurolithocholate [extracellular] → HCO3- [extracellular] + S-glutathionyl-2-4-dinitrobenzene [extracellular] + taurolithocholate [cytosol] | several | - | SLCO1A2 and SLCO1B3 | 11076394, 11076396, 14579113 Closed in the default model.
MAR06073 | HCO3- [cytosol] + S-glutathionyl-ethacrynic acid [cytosol] + taurolithocholate [extracellular] → HCO3- [extracellular] + S-glutathionyl-ethacrynic acid [extracellular] + taurolithocholate [cytosol] | several | - | SLCO1A2 and SLCO1B3 | 11076394, 11076396, 14579113 Closed in the default model.
MAR06074 | glutathionyl-leukotriene C4 [cytosol] + glycolithocholate [extracellular] + HCO3- [cytosol] → glutathionyl-leukotriene C4 [extracellular] + glycolithocholate [cytosol] + HCO3- [extracellular] | several | - | SLCO1A2 and SLCO1B3 | 11076394, 11076396, 14579113 Closed in the default model.
MAR06076 | glycolithocholate [extracellular] + HCO3- [cytosol] + S-glutathionyl-ethacrynic acid [cytosol] → glycolithocholate [cytosol] + HCO3- [extracellular] + S-glutathionyl-ethacrynic acid [extracellular] | several | - | SLCO1A2 and SLCO1B3 | 11076394, 11076396, 14579113 Closed in the default model.
MAR06077 | glutathionyl-leukotriene C4 [cytosol] + HCO3- [cytosol] + ursodeoxycholate [extracellular] → glutathionyl-leukotriene C4 [extracellular] + HCO3- [extracellular] + ursodeoxycholate [cytosol] | several | - | SLCO1A2 and SLCO1B3 | 11076394, 11076396, 14579113 Closed in the default model.
Transport of Bile Acid, Ursodeoxycholate, Active Transport | ATP [cytosol] + H2O [cytosol] + ursodeoxycholate [cytosol] → ADP [cytosol] + H+ [cytosol] + Pi [cytosol] + ursodeoxycholate [extracellular] | several | - | ABCC2 or ABCB11 or ABCC3 or ABCC4 | 19498215 Closed in the default model.
MAR06078 | HCO3- [cytosol] + S-glutathionyl-2-4-dinitrobenzene [cytosol] + ursodeoxycholate [extracellular] → HCO3- [extracellular] + S-glutathionyl-2-4-dinitrobenzene [extracellular] + ursodeoxycholate [cytosol] | several | - | SLCO1A2 and SLCO1B3 | 11076394, 11076396, 14579113 Closed in the default model.
MAR06079 | HCO3- [cytosol] + S-glutathionyl-ethacrynic acid [cytosol] + ursodeoxycholate [extracellular] → HCO3- [extracellular] + S-glutathionyl-ethacrynic acid [extracellular] + ursodeoxycholate [cytosol] | several | - | SLCO1A2 and SLCO1B3 | 11076394, 11076396, 14579113 Closed in the default model.
Ursodeoxycholic acid transport via bicarbonate countertransport | HCO3- [cytosol] + ursodeoxycholate [extracellular] → HCO3- [extracellular] + ursodeoxycholate [cytosol] | several | - | SLCO1B3 or SLCO1B1 or SLC51A or SLC51B | 25210150, 26579438 Closed in the default model.
Ursodeoxycholic acid transport via sodium cotransport | 2 Na+ [extracellular] + ursodeoxycholate [extracellular] → 2 Na+ [cytosol] + ursodeoxycholate [cytosol] | several | - | SLC10A1 or SLC10A2 | 25210150, 26579438 Closed in the default model.
MAR06080 | glutathionyl-leukotriene C4 [cytosol] + HCO3- [cytosol] + tauroursodeoxycholate [extracellular] → glutathionyl-leukotriene C4 [extracellular] + HCO3- [extracellular] + tauroursodeoxycholate [cytosol] | several | - | SLCO1A2 and SLCO1B3 | 11076394, 11076396, 14579113 Closed in the default model.
MAR06081 | HCO3- [cytosol] + S-glutathionyl-2-4-dinitrobenzene [cytosol] + tauroursodeoxycholate [extracellular] → HCO3- [extracellular] + S-glutathionyl-2-4-dinitrobenzene [extracellular] + tauroursodeoxycholate [cytosol] | several | - | SLCO1A2 and SLCO1B3 | 11076394, 11076396, 14579113 Closed in the default model.
MAR06082 | HCO3- [cytosol] + S-glutathionyl-ethacrynic acid [cytosol] + tauroursodeoxycholate [extracellular] → HCO3- [extracellular] + S-glutathionyl-ethacrynic acid [extracellular] + tauroursodeoxycholate [cytosol] | several | - | SLCO1A2 and SLCO1B3 | 11076394, 11076396, 14579113 Closed in the default model.